Pseudomonas_aeruginosa_RMI_SEED_model (liaochen1988/Source_code_for_Pseudomonas_Metabolomics_Paper): Lysine degradation
Organism: Pseudomonas aeruginosa
12 reactions and 12 genes.
The model file names no subsystems; reactions are grouped by the subsystem or pathway that their identifiers have in BiGG, VMH, KEGG or MetaCyc, so a group may be only a fragment of its pathway.

- L-3-Aminobutyryl-CoA ⇌ NH3 + H+ + Crotonyl-CoA in the cytosol_0. L-3-Aminobutyryl-CoA ammonia-lyase (EC 4.3.1.14), encoded by fig|287.6626.peg.1768.
- NADH + H+ + Crotonyl-CoA → NAD + Butyryl-CoA in the cytosol_0. Butanoyl-CoA:(acceptor) 2,3-oxidoreductase (EC 1.3.1.44, 1.3.8.1), encoded by fig|287.6626.peg.3069 or fig|287.6626.peg.2837.
- 2-Oxo-6-aminocaproate → H2O + H+ + delta1-Piperideine-2-carboxylate in the cytosol_0. 6-Amino-2-oxohexanoate cyclation, encoded by unknown gene.
- O2 + L-Pipecolate → H2O2 + H+ + delta1-Piperideine-6-L-carboxylate in the cytosol_0. L-Pipecolate:oxygen 1,6-oxidoreductase (EC 1.5.3.7), encoded by fig|287.6626.peg.5072.
- S-Adenosyl-L-methionine + Protein lysine ⇌ S-Adenosyl-homocysteine + H+ + Protein N6-methyl-L-lysine in the cytosol_0. rxn06515 (EC 2.1.1.43, 2.1.1.59, 2.1.1.60), encoded by fig|287.6626.peg.1966.
- S-Adenosyl-L-methionine + Protein N6,N6-dimethyl-L-lysine ⇌ S-Adenosyl-homocysteine + Protein N6,N6,N6-trimethyl-L-lysine in the cytosol_0. S-Adenosyl-L-methionine:cytochrome-c-L-lysine N6-methyltransferase (EC 2.1.1.43, 2.1.1.59, 2.1.1.60), encoded by fig|287.6626.peg.1966.
- S-Adenosyl-L-methionine + Protein N6-methyl-L-lysine ⇌ S-Adenosyl-homocysteine + H+ + Protein N6,N6-dimethyl-L-lysine in the cytosol_0. S-Adenosyl-L-methionine:cytochrome-c-L-lysine N6-methyltransferase (EC 2.1.1.43, 2.1.1.59, 2.1.1.60), encoded by fig|287.6626.peg.1966.
- H2O + 5-Aminopentanamide → NH3 + 5-Aminopentanoate in the cytosol_0. 5-Aminopentanamide amidohydrolase (EC 3.5.1.30), encoded by fig|287.6626.peg.1533 or fig|287.6626.peg.1533.
- H2O + NADP + Lysopine ⇌ NADPH + Pyruvate + L-Lysine + H+ in the cytosol_0. N2 D 1 carboxylethyl L lysine NADP oxidoreductase L lysine forming (EC 1.5.1.16), encoded by fig|287.6626.peg.418.
- L-Lysine + H+ → CO2 + Cadaverine in the cytosol_0. L lysine carboxy lyase cadaverine forming (EC 4.1.1.18), encoded by fig|287.6626.peg.4246.
- L-Lysine ⇌ D-Lysine in the cytosol_0. lysine racemase (EC 5.1.1.5, 5.1.1.9), encoded by fig|287.6626.peg.2122 or fig|287.6626.peg.4336 or fig|287.6626.peg.6104.
- D-Lysine ⇌ 2,5-Diaminohexanoate in the cytosol_0. D-2,6-Diaminohexanoic acid 5,6-aminomutase (EC 5.4.3.4), encoded by fig|287.6626.peg.1063.